One subsystem of Path2Models BMID000000142103, a genome-scale metabolic model of Pasteurella multocida subsp. multocida str. 3480: 19 reactions and 20 genes.
The model assigns no subsystems; reactions are grouped by the KEGG pathway of their KEGG reaction, so a group may be only a fragment of its pathway. Arrows are two-way because the pipeline did not curate directions.

1. D-fructose-1,6-bisphosphate D-glyceraldehyde-3-phosphate-lyase (glycerone-phosphate-forming), EC 4.1.2.13
   D-fructofuranose 1,6-bisphosphate(4-) <=> D-glyceraldehyde 3-phosphate + glycerone phosphate  (intracellular)
   Genes: NT08PM_1533 or NT08PM_1684

2. D-glyceraldehyde-3-phosphate:NAD+ oxidoreductase (phosphorylating), EC 1.2.1.12, 1.2.1.13, 1.2.1.59
   H(+) + NADH(2-) + 3-phosphonato-D-glyceroyl phosphate(4-) <=> D-glyceraldehyde 3-phosphate + NAD(+) + phosphate  (intracellular)
   Genes: NT08PM_0328

3. D-glyceraldehyde-3-phosphate aldose-ketose-isomerase, EC 5.3.1.1
   glycerone phosphate <=> D-glyceraldehyde 3-phosphate  (intracellular)
   Genes: NT08PM_1973 or NT08PM_2149

4. Sedoheptulose-7-phosphate:D-glyceraldehyde-3-phosphate glycolaldehyde transferase, EC 2.2.1.1
   sedoheptulose 7-phosphate(2-) + D-glyceraldehyde 3-phosphate <=> D-xylulose 5-phosphate(2-) + D-ribose 5-phosphate  (intracellular)
   Genes: NT08PM_1971 or NT08PM_2224

5. D-ribose-5-phosphate aldose-ketose-isomerase, EC 5.3.1.20, 5.3.1.6
   D-ribulose 5-phosphate(2-) <=> D-ribose 5-phosphate  (intracellular)
   Genes: NT08PM_1978 or NT08PM_2005

6. D-Ribulose-5-phosphate 3-epimerase, EC 5.1.3.1
   D-xylulose 5-phosphate(2-) <=> D-ribulose 5-phosphate(2-)  (intracellular)
   Genes: NT08PM_1956 or NT08PM_2185

7. D-Fructose 6-phosphate:D-glyceraldehyde-3-phosphate glycolaldehyde transferase, EC 2.2.1.1
   D-xylulose 5-phosphate(2-) + D-erythrose 4-phosphate(2-) <=> D-glyceraldehyde 3-phosphate + beta-D-fructofuranose 6-phosphate(2-)  (intracellular)
   Genes: NT08PM_1971 or NT08PM_2224

8. D-glyceraldehyde-3-phosphate:NADP+ oxidoreductase (phosphorylating), EC 1.2.1.13, 1.2.1.59
   H(+) + 3-phosphonato-D-glyceroyl phosphate(4-) + NADPH <=> NADP(+) + D-glyceraldehyde 3-phosphate + phosphate  (intracellular)
   Genes: NT08PM_0328

9. (S)-Malate:NADP+ oxidoreductase(oxaloacetate-decarboxylating), EC 1.1.1.38, 1.1.1.39, 1.1.1.40, 4.1.1.3
   CO(2) + pyruvate + NADPH <=> NADP(+) + (S)-malate  (intracellular)
   Genes: NT08PM_1392

10. (S)-malate:NAD+ oxidoreductase, EC 1.1.1.299, 1.1.1.37, 1.1.1.38
   H(+) + NADH(2-) + oxaloacetate <=> NAD(+) + (S)-malate  (intracellular)
   Genes: NT08PM_0750

11. (S)-malate:NAD+ oxidoreductase (decarboxylating), EC 1.1.1.38, 1.1.1.39, 1.1.1.40, 4.1.1.3
   NAD(+) + (S)-malate <=> NADH(2-) + CO(2) + pyruvate  (intracellular)
   Genes: NT08PM_1392

12. ATP:oxaloacetate carboxy-lyase (transphosphorylating;phosphoenolpyruvate-forming), EC 4.1.1.49
   CO(2) + ADP + phosphoenolpyruvate <=> ATP + oxaloacetate  (intracellular)
   Genes: NT08PM_1869 or NT08PM_0754

13. phosphate:oxaloacetate carboxy-lyase (adding phosphate;phosphoenolpyruvate-forming), EC 4.1.1.31
   H(+) + oxaloacetate + phosphate <=> CO(2) + H2O + phosphoenolpyruvate  (intracellular)
   Genes: NT08PM_0754 or NT08PM_1869

14. (S)-malate:NADP+ oxidoreductase, EC 1.1.1.299, 1.1.1.82
   H(+) + oxaloacetate + NADPH <=> NADP(+) + (S)-malate  (intracellular)
   Genes: NT08PM_0750

15. L-Aspartate:2-oxoglutarate aminotransferase, EC 2.6.1.1
   oxaloacetate + L-glutamate <=> 2-oxoglutarate + L-aspartate(1-)  (intracellular)
   Genes: NT08PM_1341

16. L-Alanine:2-oxoglutarate aminotransferase, EC 2.6.1.2
   pyruvate + L-glutamate <=> 2-oxoglutarate + L-alanine zwitterion  (intracellular)
   Genes: NT08PM_1341

17. D-Fructose-1,6-bisphosphate 1-phosphohydrolase, EC 3.1.3.11
   H2O + D-fructofuranose 1,6-bisphosphate(4-) <=> beta-D-fructofuranose 6-phosphate(2-) + phosphate  (intracellular)
   Genes: NT08PM_0320 or NT08PM_1801 or NT08PM_1272

18. Sedoheptulose 1,7-bisphosphate D-glyceraldehyde-3-phosphate-lyase, EC 4.1.2.-, 4.1.2.13
   D-erythrose 4-phosphate(2-) + glycerone phosphate <=> sedoheptulose 1,7-bisphosphate(4-)  (intracellular)
   Genes: NT08PM_1533 or NT08PM_1684

19. ATP:3-phospho-D-glycerate 1-phosphotransferase, EC 2.7.2.3
   3-phosphonato-D-glyceroyl phosphate(4-) + ADP <=> 3-phospho-D-glycerate + ATP  (intracellular)
   Genes: NT08PM_1534

Genes: NT08PM_1533, NT08PM_1684, NT08PM_0328, NT08PM_1973, NT08PM_2149, NT08PM_0320, NT08PM_1801, NT08PM_1272, NT08PM_1534, NT08PM_1869, NT08PM_0754, NT08PM_0750, NT08PM_1971, NT08PM_2224, NT08PM_1978, NT08PM_2005, NT08PM_1956, NT08PM_2185, NT08PM_1341, NT08PM_1392

Subsystem: Carbon fixation in photosynthetic organisms